. (ModelSEED/MicrobiomeNotebooks): Porphyrin and chlorophyll metabolism
Organism: Anaerofustis stercorihominis DSM 17244
6 reactions.
The model file names no subsystems; reactions are grouped by the subsystem or pathway that their identifiers have in BiGG, VMH, KEGG or MetaCyc, so a group may be only a fragment of its pathway.

reaction | equation | compartment | EC | gene rule | PMID
ATP:cobinamide Cobeta-adenosyltransferase | ATP + H+ + Cobinamide -> Triphosphate + Adenosyl cobinamide | cytosol | 2.5.1.17 | - | -
Adenosyl cobinamide kinase | Adenosyl cobinamide + ATP -> Adenosyl cobinamide phosphate + ADP + H+ | cytosol | 2.7.1.156 | - | -
Adenosyl cobinamide phosphate guanyltransferase | GTP + Adenosyl cobinamide phosphate -> Adenosylcobinamide-GDP + PPi + H+ | cytosol | 2.7.7.62 | - | -
Adenosylcobalamin 5'-phosphate synthase | alpha-Ribazole + Adenosylcobinamide-GDP -> H+ + GMP + Calomide | cytosol | 2.7.8.26 | - | -
Nicotinate-nucleotide:dimethylbenzimidazole phospho-D-ribosyltransferase | Nicotinate ribonucleotide + Dimethylbenzimidazole -> H+ + Niacin + alpha-Ribazole 5'-phosphate | cytosol | 2.4.2.21 | - | -
alpha-ribazole 5-phosphate phosphatase | alpha-Ribazole 5'-phosphate + H2O -> alpha-Ribazole + Phosphate | cytosol | 3.1.3.73 | - | -